Transport, Outer Membrane in an organism or community that the file does not name
Subsystem of E_coli_UTI89 (behzadk/ParaGEM), a genome-scale metabolic model of an organism or community that the file does not name. It holds 43 reactions and 39 genes.
The model file names no subsystems; reactions are grouped by the subsystem or pathway that their identifiers have in BiGG, VMH, KEGG or MetaCyc, so a group may be only a fragment of its pathway.

1. 1,4-alpha-D-glucan transport via diffusion (extracellular to periplasm) irreversible (14GLUCANtexi), EC 2.4.1.161
   1,4-alpha-D-glucan [extracellular space] -> 1,4-alpha-D-glucan [periplasm]
   Genes: ABE10014_1

2. 3,4DHBZt2 (3_4DHBZt2)
   3,4-Dihydroxybenzoate [extracellular space] <-> 3,4-Dihydroxybenzoate [periplasm]

3. 4-Hydroxybenzoate transport (extracellular) (4HBZtex)
   4-Hydroxybenzoate [extracellular space] <-> 4-Hydroxybenzoate [periplasm]
   Genes: ABE08643_1 or ABE09520_1

4. N-acetylneuraminate transport via diffusion (extracellular to periplasm) (ACNAMtex)
   N-Acetylneuraminate [extracellular space] <-> N-Acetylneuraminate [periplasm]
   Genes: ABE06486_1 or ABE06783_1 or ABE07964_1 or ABE10410_1

5. Adenosine transport via diffusion (extracellular to periplasm) (ADNtex)
   Adenosine [extracellular space] <-> Adenosine [periplasm]
   Genes: ABE05934_1 or ABE09938_1

6. Arsenate transporter (extracellular to periplasm) (ASO4tex)
   Arsenate [extracellular space] <-> Arsenate [periplasm]
   Genes: ABE08643_1 or ABE09520_1

7. Butanol transport via diffusion (extracellular to periplasm) (BTOHtex)
   Butanol [extracellular space] <-> Butanol [periplasm]
   Genes: ABE08643_1 or ABE09520_1

8. Benzoate transport via diffusion (extracellular to periplasm) (BZtex)
   Benzoate [extracellular space] <-> Benzoate [periplasm]
   Genes: ABE08643_1 or ABE09520_1

9. Chloramphenicol transport via TolC system (CMtpp)
   Chloramphenicol [periplasm] + H+ [periplasm] -> H+ [cytosol] + Chloramphenicol [extracellular space]
   Genes: (ABE05990_1 and ABE05991_1 and ABE08916_1) or (ABE05991_1 and ABE08256_1 and ABE08916_1) or (ABE05991_1 and ABE08916_1 and ABE09475_1) or (ABE08256_1 and ABE08916_1 and ABE09474_1)

10. Deoxyadenosine transport via diffusion (extracellular to periplasm) (DADNtex)
   Deoxyadenosine [extracellular space] <-> Deoxyadenosine [periplasm]
   Genes: ABE05934_1 or ABE09938_1

11. Deoxycytidine transport via diffusion (extracellular to periplasm) (DCYTtex)
   Deoxycytidine [extracellular space] <-> Deoxycytidine [periplasm]
   Genes: ABE05934_1 or ABE09938_1

12. Fatty acid (dodecanoate) transport via facilitated irreversible diffusion (extracellular to periplasm) (DDCAtexi)
   Dodecanoate (n-C12:0) [extracellular space] -> Dodecanoate (n-C12:0) [periplasm]
   Genes: ABE08096_1

13. Doxorubicin transport via TolC system (DOXRBCNtpp)
   Doxorubicin [periplasm] + H+ [periplasm] -> H+ [cytosol] + Doxorubicin [extracellular space]
   Genes: (ABE05990_1 and ABE05991_1 and ABE08916_1) or (ABE05991_1 and ABE08256_1 and ABE08916_1) or (ABE05991_1 and ABE08916_1 and ABE09475_1) or (ABE08256_1 and ABE08916_1 and ABE09474_1)

14. Deoxyuridine transport via diffusion (extracellular to periplasm) (DURItex)
   Deoxyuridine [extracellular space] <-> Deoxyuridine [periplasm]
   Genes: ABE05934_1 or ABE09938_1

15. Ferric 2,3-dihydroxybenzoylserine transport via ton system (extracellular) (FE3DHBZStonex)
   Ferric 2,3-dihydroxybenzoylserine [extracellular space] + H+ [periplasm] -> H+ [cytosol] + Ferric 2,3-dihydroxybenzoylserine [periplasm]
   Genes: (ABE06226_1 and ABE06227_1 and ABE06788_1 and ABE07702_1) or (ABE06294_1 and ABE06931_1 and ABE08872_1 and ABE08873_1) or (ABE06931_1 and ABE07897_1 and ABE08872_1 and ABE08873_1)

16. Fe-enterobactin transport via ton system (extracellular) (FEENTERtonex)
   Fe-enterobactin [extracellular space] + H+ [periplasm] -> H+ [cytosol] + Fe-enterobactin [periplasm]
   Genes: (ABE06084_1 and ABE06788_1 and ABE08872_1 and ABE08873_1) or (ABE06084_1 and ABE06931_1 and ABE08872_1 and ABE08873_1)

17. Ferroxamine transport via ton system (extracellular) (FEOXAMtonex)
   Ferroxamine [extracellular space] + H+ [periplasm] -> H+ [cytosol] + Ferroxamine [periplasm]
   Genes: (ABE05676_1 and ABE06931_1 and ABE08872_1 and ABE08873_1) or (ABE06788_1 and ABE07148_1 and ABE08872_1 and ABE08873_1) or (ABE06931_1 and ABE07148_1 and ABE08872_1 and ABE08873_1) or (ABE06931_1 and ABE07734_1 and ABE08872_1 and ABE08873_1) or (ABE06931_1 and ABE08872_1 and ABE08873_1 and ABE08910_1)

18. Fusidic acid transport via TolC system (FUSAtpp)
   Fusidic acid [periplasm] + H+ [periplasm] -> H+ [cytosol] + Fusidic acid [extracellular space]
   Genes: (ABE05990_1 and ABE05991_1 and ABE08916_1) or (ABE05991_1 and ABE08256_1 and ABE08916_1) or (ABE05991_1 and ABE08916_1 and ABE09475_1) or (ABE08256_1 and ABE08916_1 and ABE09474_1)

19. Guanine transport via diffusion (extracellular to periplasm) (GUAtex)
   Guanine [extracellular space] <-> Guanine [periplasm]
   Genes: ABE05934_1 or ABE08643_1 or ABE09520_1 or ABE09938_1

20. Hexadecanoate transport via facilitated irreversible diffusion (extracellular to periplasm) (HDCAtexi)
   Hexadecanoate (n-C16:0) [extracellular space] -> Hexadecanoate (n-C16:0) [periplasm]
   Genes: ABE08096_1

21. Hexadecenoate transport via facilitated irreversible diffusion (extracellular to periplasm) (HDCEAtexi)
   Hexadecenoate (n-C16:1) [extracellular space] -> Hexadecenoate (n-C16:1) [periplasm]
   Genes: ABE08096_1

22. 4-hydroxyphenylacetate transport via diffusion (extracellular to periplasm) (HPAtex)
   4-Hydroxyphenylacetate [extracellular space] <-> 4-Hydroxyphenylacetate [periplasm]
   Genes: ABE05785_1 or ABE06486_1 or ABE07096_1 or ABE07290_1 or ABE07606_1 or ABE07964_1 or ABE09630_1

23. Inosine transport via diffusion (extracellular to periplasm) (INStex)
   Inosine [extracellular space] <-> Inosine [periplasm]
   Genes: ABE05934_1 or ABE09938_1

24. Maltohexaose transport via diffusion (extracellular to periplasm) irreversible (MALTHXtexi)
   Maltohexaose [extracellular space] -> Maltohexaose [periplasm]
   Genes: ABE10014_1

25. MaltopentaoseMaltotriose transport via diffusion (extracellular to periplasm) irreversible (MALTPTtexi)
   Maltopentaose [extracellular space] -> Maltopentaose [periplasm]
   Genes: ABE10014_1

26. MaltoseMaltotriose transport via diffusion (extracellular to periplasm) irreversible (MALTtexi)
   Maltose [extracellular space] -> Maltose [periplasm]
   Genes: ABE10014_1

27. Maltotriose transport via diffusion (extracellular to periplasm) irreversible (MALTTRtexi)
   Maltotriose [extracellular space] -> Maltotriose [periplasm]
   Genes: ABE10014_1

28. MaltotetraoseMaltotriose transport via diffusion (extracellular to periplasm) irreversible (MALTTTRtexi)
   Maltotetraose [extracellular space] -> Maltotetraose [periplasm]
   Genes: ABE10014_1

29. Minocycline transport via TolC system (MINCYCtpp)
   H+ [periplasm] + Minocycline [periplasm] -> H+ [cytosol] + Minocycline [extracellular space]
   Genes: (ABE05990_1 and ABE05991_1 and ABE08916_1) or (ABE05991_1 and ABE08256_1 and ABE08916_1) or (ABE05991_1 and ABE08916_1 and ABE09475_1) or (ABE08256_1 and ABE08916_1 and ABE09474_1)

30. Myo-inositol phosphate transport via diffusion (extracellular to periplasm) (MINOHPtexi)
   Myo-Inositol hexakisphosphate [extracellular space] -> Myo-Inositol hexakisphosphate [periplasm]

31. Octadecanoate transport via facilitated irreversible diffusion (extracellular to periplasm) (OCDCAtexi)
   Octadecanoate (n-C18:0) [extracellular space] -> Octadecanoate (n-C18:0) [periplasm]
   Genes: ABE08096_1

32. Octadecenoate (n-C18:1) transport via facilitated irreversible diffusion (extracellular to periplasm) (OCDCEAtexi)
   Octadecenoate (n-C18:1) [extracellular space] -> Octadecenoate (n-C18:1) [periplasm]
   Genes: ABE08096_1

33. Oxalate:Formate antiporter (extracellular to periplasm) (OXFOtex)
   Oxalate [extracellular space] <-> Oxalate [periplasm]
   Genes: ABE08643_1 or ABE09520_1

34. Salmochelin S4 Fe III transport via ton system extracellular (SALCHS4FEtonex)
   H+ [periplasm] + Salmochelin-S4-Fe-III [extracellular space] -> H+ [cytosol] + Salmochelin-S4-Fe-III [periplasm]
   Genes: (ABE06084_1 and ABE06788_1 and ABE08872_1 and ABE08873_1) or (ABE06084_1 and ABE06931_1 and ABE08872_1 and ABE08873_1) or (ABE06084_1 and ABE08052_1 and ABE09729_1 and ABE09730_1) or (ABE06602_1 and ABE06931_1 and ABE08872_1 and ABE08873_1) or (ABE06931_1 and ABE07897_1 and ABE08872_1 and ABE08873_1)

35. Toluene  outer membrane porin transport (TOLtex)
   Toluene [extracellular space] <-> Toluene [periplasm]
   Genes: ABE08643_1 or ABE09520_1

36. Tetradecanoate transport via facilitated irreversible diffusion (extracellular to periplasm) (TTDCAtexi)
   Tetradecanoate (n-C14:0) [extracellular space] -> Tetradecanoate (n-C14:0) [periplasm]
   Genes: ABE08096_1

37. Tetradecenoate transport via facilitated irreversible diffusion (extracellular to periplasm) (TTDCEAtexi)
   Tetradecenoate (n-C14:1) [extracellular space] -> Tetradecenoate (n-C14:1) [periplasm]
   Genes: ABE08096_1

38. Tetracycline transport via TolC system (TTRCYCtpp)
   H+ [periplasm] + Tetracycline [periplasm] -> H+ [cytosol] + Tetracycline [extracellular space]
   Genes: (ABE05990_1 and ABE05991_1 and ABE08916_1) or (ABE05991_1 and ABE08256_1 and ABE08916_1) or (ABE05991_1 and ABE08916_1 and ABE09475_1) or (ABE08256_1 and ABE08916_1 and ABE09474_1)

39. Uridine transport via diffusion (extracellular to periplasm) (URItex)
   Uridine [extracellular space] <-> Uridine [periplasm]
   Genes: ABE05934_1 or ABE09938_1

40. Novobiocin transport via diffusion (extracellular to periplasm) (NOVBCNtex)
   Novobiocin [extracellular space] <-> Novobiocin [periplasm]
   Genes: none (spontaneous)

41. Novobiocin transport via TolC system (NOVBCNtpp)
   H+ [periplasm] + Novobiocin [periplasm] -> H+ [cytosol] + Novobiocin [extracellular space]
   Genes: (ABE05990_1 and ABE05991_1 and ABE08916_1) or (ABE05991_1 and ABE08256_1 and ABE08916_1) or (ABE05991_1 and ABE08916_1 and ABE09475_1) or (ABE08256_1 and ABE08916_1 and ABE09474_1)

42. Rifampin transport via diffusion (extracellular to periplasm) (RFAMPtex)
   Rifampin [extracellular space] <-> Rifampin [periplasm]
   Genes: none (spontaneous)

43. Rifampin transport via TolC system (RFAMPtpp)
   H+ [periplasm] + Rifampin [periplasm] -> H+ [cytosol] + Rifampin [extracellular space]
   Genes: (ABE05990_1 and ABE05991_1 and ABE08916_1) or (ABE05991_1 and ABE08256_1 and ABE08916_1) or (ABE05991_1 and ABE08916_1 and ABE09475_1) or (ABE08256_1 and ABE08916_1 and ABE09474_1)